tarmodel2 (hongzhonglu/AlphaGEM): Cysteine and methionine metabolism
Organism: an organism or community that the file does not name
31 reactions and 30 genes.

1. 5'-methylthioadenosine phosphorylase, EC 2.4.2.28
   5'-S-methyl-5'-thioadenosine + phosphate -> adenine + S-methyl-5-thio-alpha-D-ribose 1-phosphate  (cytosol)
   Genes: Q59ST1
   Evidence: PMID 14506228

2. 5-methylthioribose-1-phosphate isomerase
   S-methyl-5-thio-alpha-D-ribose 1-phosphate <-> S-methyl-5-thio-D-ribulose 1-phosphate  (cytosol)
   Genes: Q5AD59
   Evidence: PMID 14506228

3. 5-methylthio-5-deoxy-D-ribulose 1-phosphate dehydratase
   S-methyl-5-thio-D-ribulose 1-phosphate -> 5-(methylsulfanyl)-2,3-dioxopentyl phosphate + H2O  (cytosol)
   Genes: Q5AG73
   Evidence: PMID 14506228
   Note: MetaNetX ID curated (PR #220)

4. 2,3-diketo-5-methylthio-1-phosphopentane degradation reaction, EC 1.13.11.54, 3.1.3.77
   5-(methylsulfanyl)-2,3-dioxopentyl phosphate + 3 H2O -> 4-methylthio-2-oxobutanoate + formate + 6 H+ + phosphate  (cytosol)
   Genes: Q5AM80 and Q59WJ5
   Evidence: PMID 14506228

5. 2-keto-4-methylthiobutyrate transamination
   4-methylthio-2-oxobutanoate + L-glutamate -> 2-oxoglutarate + L-methionine  (cytosol)
   Genes: A0A1D8PG20 or A0A1D8PMC5 or A0A1D8PKB9 or A0A1D8PH42
   Evidence: PMID 14506228

6. 2-aminobutanoate:2-oxoglutarate aminotransferase, EC 2.6.1.42
   2-oxobutanoate + L-glutamate <-> 2-oxoglutarate + 2-aminobutanoate  (cytosol)
   Note: added after the Biolog update (PR #149); 2-aminobutanoate_N Source

7. methionine adenosyltransferase, EC 2.5.1.6
   ATP + H2O + L-methionine -> diphosphate + phosphate + S-adenosyl-L-methionine  (cytosol)
   Genes: A0A1D8PF68
   Evidence: PMID 194884

8. diphthine synthase, EC 2.1.1.314
   2-(3-amino-3-carboxypropyl)-L-histidine + S-adenosyl-L-methionine -> 2-[3-carboxy-3-(methylammonio)propyl]-L-histidine + H+ + S-adenosyl-L-homocysteine  (cytosol)
   Genes: Q59NX9 or P0CU37
   Evidence: PMID 1508200

9. adenosylhomocysteinase, EC 3.3.1.1
   H2O + S-adenosyl-L-homocysteine -> adenosine + L-homocysteine  (cytosol)
   Genes: P83783
   Evidence: PMID 15556636

10. 5-methyltetrahydropteroyltriglutamate-homocysteine S-methyltransferase, EC 2.1.1.14
   5-methyltetrahydropteroyltri-L-glutamic acid + L-homocysteine -> L-methionine + tetrahydropteroyltri-L-glutamic acid  (cytosol)
   Genes: P82610
   Evidence: PMID 3542720

11. L-methionine:thioredoxin-disulfide S-oxidoreductase, EC 1.8.4.11
   H2O + L-methionine + TRX1 disulphide <-> H+ + TRX1 + L-methionine (S)-S-oxide  (cytosol)
   Genes: Q5AD39
   Note: added after new annotation (PR #142) | alternative MetaNetX ID MNXR139547 (PR #220) | model.S(601,3553) curated (PR #222)

12. L-methionine:oxidized-thioredoxin S-oxidoreductase, EC 1.8.4.14
   H2O + L-methionine + TRX1 disulphide <-> H+ + TRX1 + L-Methionine S-oxide  (cytosol)
   Genes: A0A1D8PPZ9
   Note: added after new annotation (PR #142) | model.S(601,3569) curated (PR #222)

13. N-Acyl-Aliphatic-L-Amino Acid Amidohydrolase, EC 3.5.1.14
   H2O + N(alpha)-acetyl-L-methionine <-> acetate + L-methionine  (cytosol)
   Note: added after the Biolog update (PR #149); N(alpha)-acetyl-L-methionine_S Source

14. homocysteine S-methyltransferase, EC 2.1.1.10
   L-homocysteine + S-adenosyl-L-methionine -> H+ + L-methionine + S-adenosyl-L-homocysteine  (cytosol)
   Genes: A0A1D8PEB0
   Evidence: PMID 11013242

15. methionine synthase, EC 2.1.1.14
   5-methyltetrahydrofolate + L-homocysteine -> L-methionine + THF  (cytosol)
   Genes: P82610
   Evidence: PMID 16083849
   Note: model.S(601,584) curated (PR #222)

16. O4-succinyl-L-homoserine:hydrogen sulfide S-(3-amino-3-carboxypropyl)transferase; O-succinyl-L-homoserine succinate-lyase (adding hydrogen sulfide), EC 2.5.1.-, 2.5.1.48
   hydrogen sulfide + O-succinyl-L-homoserine <-> L-homocysteine + succinate  (cytosol)
   Genes: A0A1D8PG20 or A0A1D8PD47
   Note: added after the Biolog update (PR #149); rhea:27826;L-methionine_N Source

17. O-succinylhomoserine lyase (L-cysteine), EC 4.4.1.1
   L-cysteine + O-succinyl-L-homoserine <-> H+ + L-cystathionine + succinate  (cytosol)
   Genes: Q5A362 or A0A1D8PG20 or A0A1D8PD47
   Evidence: PMID 8511969

18. cystathionine b-lyase, EC 4.4.1.8
   H2O + L-cystathionine -> ammonium + L-homocysteine + pyruvate  (cytosol)
   Genes: Q5ACX5 or A0A1D8PTV7 or Q59US5
   Evidence: PMID 10922376

19. cystathionine g-lyase, EC 4.4.1.1
   H2O + L-cystathionine -> 2-oxobutanoate + ammonium + L-cysteine  (cytosol)
   Genes: Q5A362
   Evidence: PMID 1577698

20. cystathionine gamma-synthase, EC 2.5.1.48
   L-cysteine + O-acetyl-L-homoserine -> acetate + H+ + L-cystathionine  (cytosol)
   Genes: A0A1D8PG20 or A0A1D8PD47
   Evidence: PMID 10821189

21. Amino-Acid N-Acetyltransferase
   CoA + H+ + N-acetyl-L-cysteine <-> acetyl-CoA + L-cysteine  (cytosol)
   Note: added after the Biolog update (PR #149); bigg:RE2223M;N-acetyl-L-cysteine_S Source

22. homoserine O-trans-acetylase, EC 2.3.1.31
   acetyl-CoA + L-homoserine -> CoA + O-acetyl-L-homoserine  (cytosol)
   Genes: Q5A948 or A0A1D8PFA3
   Evidence: PMID 16232856

23. O-acetylhomoserine (thiol)-lyase, EC 2.5.1.47, 2.5.1.49
   methanethiol + O-acetyl-L-homoserine -> acetate + H+ + L-methionine  (cytosol)
   Genes: Q59US5
   Evidence: PMID 15042590

24. O-acetylhomoserine (thiol)-lyase, EC 2.5.1.47, 2.5.1.49
   hydrogen sulfide + O-acetyl-L-homoserine -> acetate + L-homocysteine  (cytosol)
   Genes: Q59US5
   Evidence: PMID 15042590
   Note: model.S(601,655) curated (PR #222)

25. serine O-acetyltransferase
   acetyl-CoA + L-serine -> CoA + O-acetyl-L-serine  (cytosol)
   Genes: A0A1D8PU80 and A0A1D8PNA3 and A0A1D8PSM5
   Evidence: PMID 8335636

26. cysteine synthase, EC 2.5.1.47, 2.5.1.49
   hydrogen sulfide + O-acetyl-L-serine -> acetate + L-cysteine  (cytosol)
   Genes: Q59US5
   Evidence: PMID 21623372, 7765825
   Note: model.S(601,277) curated (PR #222)

27. O3-acetyl-L-serine:hydrogen-sulfide 2-amino-2-carboxyethyltransferase; O3-acetyl-L-serine acetate-lyase (adding hydrogen sulfide), EC 2.5.1.47
   O-acetyl-L-serine + hydrogen sulfide <-> acetate + L-cysteine  (mitochondrion)
   Genes: A0A1D8PRJ1 or A0A1D8PQ13
   Note: added after new annotation (PR #142)

28. O-Succinyl-L-homoserine succinate-lyase (deaminating; 2-oxobutanoate-forming), EC 2.5.1.48
   H2O + O-succinyl-L-homoserine -> 2-oxobutanoate + ammonium + H+ + succinate  (cytosol)
   Genes: A0A1D8PG20 or A0A1D8PD47
   Note: added after new annotation (PR #142) | rxnDirection curated (PR #227)

29. Iron sulfur cluster assembly protein 2, mitochondrial (Iron sulfur cluster scaffold protein 2)
   S-sulfanyl-[L-cysteine desulfurase] + [disordered-form [Fe-S] cluster scaffold protein] -> S-sulfanyl-[cysteine desulfurase]-[disordered-form scaffold protein] complex  (mitochondrion)
   Genes: Q5AGZ0
   Note: added after new annotation (PR #142)

30. 3-Sulfino-L-alanine 4-carboxy-lyase, EC 3.13.1.-
   H2O + 3-sulfino-L-alanine -> H+ + L-alanine + sulphite  (cytosol)
   Note: added after the Biolog update (PR #149); rhea:28278;3-sulfino-L-alanine_S Source | model.S(601,3735) curated (PR #222)

31. L-cysteate bisulfite-lyase (deaminating), EC 4.4.1.25
   H2O + L-cysteate -> ammonium + H+ + pyruvate + sulphite  (cytosol)
   Note: added after the Biolog update (PR #149); rhea:13441;L-cysteate_S Source | model.S(601,3772) curated (PR #222)

Genes: Q5AM80, Q59WJ5, A0A1D8PG20, A0A1D8PMC5, A0A1D8PKB9, A0A1D8PH42, Q59ST1, P82610, Q5AG73, Q5AD59, P83783, Q5ACX5, A0A1D8PTV7, Q59US5, Q5A362, A0A1D8PD47, Q59NX9, P0CU37, A0A1D8PEB0, Q5A948, A0A1D8PFA3, A0A1D8PF68, A0A1D8PU80, A0A1D8PNA3, A0A1D8PSM5, Q5AD39, A0A1D8PPZ9, A0A1D8PRJ1, A0A1D8PQ13, Q5AGZ0